One subsystem of Lactobacillus_coryniformis_subsp_coryniformis_CECT_5711 (opencobra/cobratoolbox), a genome-scale metabolic model of Loigolactobacillus coryniformis: 11 reactions and 9 genes.

- apoprotein + CoA → acyl carrier protein + H+ + adenosine 3,5-bismonophosphate(4-) in the cytosol. acyl-carrier protein synthase (EC 2.7.8.7), encoded by g.25201.CDS.357 or g.25201.CDS.1103.
- ATP + (R)-Pantothenate → D-4-Phosphopantothenate + ADP + H+ in the cytosol. Pantothenate Kinase (EC 2.7.1.33), encoded by g.25201.CDS.1827 or g.25201.CDS.1827.
- D-4-Phosphopantothenate + ATP + L-cysteine → N-((R)-4-Phosphopantothenoyl)-L-cysteine + AMP + H+ + Diphosphate in the cytosol. Phosphopantothenate-Cysteine Ligase (EC 6.3.2, 6.3.2.5), encoded by g.25201.CDS.926.
- N-((R)-4-Phosphopantothenoyl)-L-cysteine + H+ → CO2 + Pantetheine 4-phosphate in the cytosol. Phosphopantothenoylcysteine Decarboxylase (EC 4.1.1.36), encoded by g.25201.CDS.926 and g.25201.CDS.926.
- ATP + H+ + Pantetheine 4-phosphate → Dephospho-CoA + Diphosphate in the cytosol. Phosphopantetheine Adenylyltransferase (Ec 2.7.7.3), encoded by g.25201.CDS.112.
- ATP + Dephospho-CoA → ADP + CoA + H+ in the cytosol. Dephospho Coenzyme A Kinase (EC 2.7.1.24), encoded by g.25201.CDS.1752.
- ATP + pantetheine ⇌ ADP + H+ + Pantetheine 4-phosphate in the cytosol. ATP:Pantothenate 4-Phosphotransferase, encoded by g.25201.CDS.1827.
- D-4-Phosphopantothenate + CTP + L-cysteine → N-((R)-4-Phosphopantothenoyl)-L-cysteine + CMP + H+ + Diphosphate in the cytosol. (R)-4-Phosphopantothenate:L-Cysteine Ligase Ec:6.3.2.5, encoded by g.25201.CDS.926.
- 2-Dehydropantoate ⇌ 3-methyl-2-oxobutanoate + formaldehyde in the cytosol. 2 dehydropantoate formaldehyde lyase 3 methyl 2 oxobutanoate forming, encoded by g.25201.CDS.1045.
- 3-methyl-2-oxobutanoate + H2O + 5,10-Methylenetetrahydrofolate → 2-Dehydropantoate + 5,6,7,8-Tetrahydrofolate in the cytosol. 3-methyl-2-oxobutanoate hydroxymethyltransferase (EC 2.1.2.11), encoded by g.25201.CDS.1045.
- 2-Dehydropantoate + H+ + NADPH ⇌ NADP+ + (R)-Pantoate in the cytosol. 2 dehydropantoate 2 reductase, encoded by g.25201.CDS.2269 or g.25201.CDS.843 or g.25201.CDS.843.

Subsystem: CoA synthesis